One subsystem of iPAU1129 (draeger-lab/SBMLsqueezer), a genome-scale metabolic model of Pseudomonas aeruginosa UCBPP-PA14: 40 reactions and 28 genes.

1. acyl-CoA dehydrogenase (decanoyl-CoA), EC 1.3.3.6, 1.3.99.-, 1.3.99.13
   FAD + Decanoyl-CoA → FADH2 + (2E)-Decenoyl-CoA  (cytoplasm)
   Genes: (PA14_52900) or (PA14_06600) or (PA14_31580)

2. (S)-Hydroxydecanoyl-CoA hydro-lyase, EC 4.2.1.17, 4.2.1.74
   (S)-Hydroxydecanoyl-CoA ⇌ (2E)-Decenoyl-CoA + H2O  (cytoplasm)
   Genes: (PA14_65840) or (PA14_43440) or (PA14_17860) or (PA14_56250) or (PA14_68530) or (PA14_54660) or (PA14_44970) or (PA14_42080) or (PA14_25080)

3. acyl-CoA dehydrogenase (dodecanoyl-CoA), EC 1.3.3.6, 1.3.99.-, 1.3.99.13
   FAD + Lauroyl-CoA → FADH2 + (2E)-Dodecenoyl-CoA  (cytoplasm)
   Genes: (PA14_52900) or (PA14_06600) or (PA14_31580)

4. (S)-3-Hydroxydodecanoyl-CoA hydro-lyase, EC 4.2.1.17, 4.2.1.74
   (S)-3-Hydroxydodecanoyl-CoA ⇌ (2E)-Dodecenoyl-CoA + H2O  (cytoplasm)
   Genes: (PA14_65840) or (PA14_43440) or (PA14_17860) or (PA14_56250) or (PA14_68530) or (PA14_54660) or (PA14_44970) or (PA14_42080) or (PA14_25080)

5. acyl-CoA dehydrogenase (octanoyl-CoA), EC 1.3.3.6, 1.3.99.-, 1.3.99.13
   FAD + Octanoyl-CoA → FADH2 + (2E)-Octenoyl-CoA  (cytoplasm)
   Genes: (PA14_52900) or (PA14_06600) or (PA14_31580)

6. (S)-Hydroxyoctanoyl-CoA hydro-lyase, EC 4.2.1.17, 4.2.1.74
   (S)-Hydroxyoctanoyl-CoA ⇌ (2E)-Octenoyl-CoA + H2O  (cytoplasm)
   Genes: (PA14_65840) or (PA14_43440) or (PA14_17860) or (PA14_56250) or (PA14_68530) or (PA14_54660) or (PA14_44970) or (PA14_42080) or (PA14_25080)

7. acyl-CoA dehydrogenase (hexanoyl-CoA), EC 1.3.3.6, 1.3.8.1, 1.3.99.-
   FAD + Hexanoyl-CoA → FADH2 + (2E)-Hexenoyl-CoA  (cytoplasm)
   Genes: (PA14_52900) or (PA14_06600) or (PA14_31540)

8. (S)-Hydroxyhexanoyl-CoA hydro-lyase, EC 4.2.1.17, 4.2.1.74
   (S)-Hydroxyhexanoyl-CoA ⇌ (2E)-Hexenoyl-CoA + H2O  (cytoplasm)
   Genes: (PA14_65840) or (PA14_43440) or (PA14_17860) or (PA14_56250) or (PA14_68530) or (PA14_54660) or (PA14_44970) or (PA14_42080) or (PA14_25080)

9. Butanoyl-CoA:oxygen 2-oxidoreductase, EC 1.3.3.6, 1.3.99.2, 1.3.99.3, 1.3.99.-
   FAD + Butyryl-CoA → FADH2 + Crotonyl-CoA  (cytoplasm)
   Genes: (PA14_52900) or (PA14_06600) or (PA14_31540)

10. glutaryl-CoA dehydrogenase, EC 1.3.8.6
   FAD + H+ + Glutaryl-CoA ⇌ FADH2 + Crotonyl-CoA + CO2  (cytoplasm)
   Genes: PA14_05840

11. (S)-3-Hydroxybutanoyl-CoA:NAD+ oxidoreductase, EC 1.1.1.35, 1.1.1.211
   NAD + (S)-3-Hydroxybutyryl-CoA ⇌ NADH + H+ + Acetoacetyl-CoA  (cytoplasm)
   Genes: (PA14_42080) or (PA14_25080) or (PA14_17860) or (PA14_43460) or (PA14_68530)

12. (S)-3-Hydroxydodecanoyl-CoA:NAD+ oxidoreductase, EC 1.1.1.35, 1.1.1.211
   NAD + (S)-3-Hydroxydodecanoyl-CoA ⇌ NADH + H+ + 3-Oxododecanoyl-CoA  (cytoplasm)
   Genes: (PA14_42080) or (PA14_25080) or (PA14_17860) or (PA14_43460) or (PA14_68530)

13. Decanoyl-CoA:acetyl-CoA C-acyltransferase, EC 2.3.1.16
   Decanoyl-CoA + Acetyl-CoA ⇌ 3-Oxododecanoyl-CoA + CoA  (cytoplasm)
   Genes: (PA14_02790) or (PA14_17880) or (PA14_25090) or (PA14_26010)

14. (S)-3-Hydroxyhexadecanoyl-CoA:NAD+ oxidoreductase, EC 1.1.1.35, 1.1.1.211
   NAD + (S)-3-Hydroxyhexadecanoyl-CoA ⇌ NADH + H+ + 3-Oxopalmitoyl-CoA  (cytoplasm)
   Genes: (PA14_42080) or (PA14_25080) or (PA14_17860) or (PA14_43460) or (PA14_68530)

15. myristoyl-CoA:acetylCoA C-myristoyltransferase, EC 2.3.1.16, 2.3.1.155
   Myristoyl-CoA + Acetyl-CoA ⇌ 3-Oxopalmitoyl-CoA + CoA  (cytoplasm)
   Genes: (PA14_02790) or (PA14_17880) or (PA14_25090) or (PA14_26010)

16. (S)-3-Hydroxytetradecanoyl-CoA:NAD+ oxidoreductase, EC 1.1.1.35, 1.1.1.211
   NAD + (S)-3-Hydroxytetradecanoyl-CoA ⇌ NADH + H+ + 3-Oxotetradecanoyl-CoA  (cytoplasm)
   Genes: (PA14_42080) or (PA14_25080) or (PA14_17860) or (PA14_43460) or (PA14_68530)

17. Lauroyl-CoA:acetyl-CoA C-acyltransferase, EC 2.3.1.16
   Lauroyl-CoA + Acetyl-CoA ⇌ 3-Oxotetradecanoyl-CoA + CoA  (cytoplasm)
   Genes: (PA14_02790) or (PA14_17880) or (PA14_25090) or (PA14_26010)

18. (S)-Hydroxydecanoyl-CoA:NAD+ oxidoreductase, EC 1.1.1.35, 1.1.1.211
   NAD + (S)-Hydroxydecanoyl-CoA ⇌ NADH + H+ + 3-Oxodecanoyl-CoA  (cytoplasm)
   Genes: (PA14_42080) or (PA14_25080) or (PA14_17860) or (PA14_43460) or (PA14_68530)

19. Octanoyl-CoA:acetyl-CoA C-acyltransferase, EC 2.3.1.16
   Octanoyl-CoA + Acetyl-CoA ⇌ 3-Oxodecanoyl-CoA + CoA  (cytoplasm)
   Genes: (PA14_02790) or (PA14_17880) or (PA14_25090) or (PA14_26010)

20. (S)-Hydroxyhexanoyl-CoA:NAD+ oxidoreductase, EC 1.1.1.35, 1.1.1.211
   NAD + (S)-Hydroxyhexanoyl-CoA ⇌ NADH + H+ + 3-Oxohexanoyl-CoA  (cytoplasm)
   Genes: (PA14_42080) or (PA14_25080) or (PA14_17860) or (PA14_43460) or (PA14_68530)

21. Acetyl-CoA:acetyl-CoA C-acetyltransferase, EC 2.3.1.9, 2.3.1.16
   Butyryl-CoA + Acetyl-CoA ⇌ 3-Oxohexanoyl-CoA + CoA  (cytoplasm)
   Genes: (PA14_02790) or (PA14_17880) or (PA14_38630) or (PA14_25090)

22. (S)-Hydroxyoctanoyl-CoA:NAD+ oxidoreductase, EC 1.1.1.35, 1.1.1.211
   NAD + (S)-Hydroxyoctanoyl-CoA ⇌ NADH + H+ + 3-Oxooctanoyl-CoA  (cytoplasm)
   Genes: (PA14_42080) or (PA14_25080) or (PA14_17860) or (PA14_43460) or (PA14_68530)

23. Hexanoyl-CoA:acetyl-CoA C-acyltransferase, EC 2.3.1.16
   Hexanoyl-CoA + Acetyl-CoA ⇌ 3-Oxooctanoyl-CoA + CoA  (cytoplasm)
   Genes: (PA14_02790) or (PA14_17880) or (PA14_25090) or (PA14_26010)

24. (3R)-3-Hydroxyoctadecanoyl-[acyl-carrier-protein]:NADP+ oxidoreductase, EC 1.1.1.330
   H+ + NADPH + 3-Oxostearoyl-[acp] ⇌ NADP + (3R)-3-Hydroxyoctadecanoyl-[acyl-carrier protein]  (cytoplasm)
   Genes: PA14_25660

25. enoyl-[acyl-carrier-protein] reductase (NADH) (n-C18:1), EC 1.3.1.9
   NADH + H+ + trans-3-cis-11-vacceoyl-[acyl-carrier protein] → NAD + Octadecenoyl-ACP  (cytoplasm)
   Genes: (PA14_40890) or (PA14_43180)

26. FACOAL140(ISO), EC 6.2.1.3
   H+ + CoA + ATP + fa1 → PPi + AMP + fa1coa  (cytoplasm)
   Genes: (PA14_21370) or (PA14_21340) or (PA14_31470) or (PA14_13110) or (PA14_09660)

27. FACOAL150(anteiso), EC 6.2.1.3
   H+ + CoA + ATP + fa4 → PPi + AMP + fa4coa  (cytoplasm)
   Genes: (PA14_21370) or (PA14_21340) or (PA14_31470) or (PA14_13110) or (PA14_09660)

28. FACOAL150(ISO), EC 6.2.1.3
   H+ + CoA + ATP + fa3 → PPi + AMP + fa3coa  (cytoplasm)
   Genes: (PA14_21370) or (PA14_21340) or (PA14_31470) or (PA14_13110) or (PA14_09660)

29. FACOAL160(ISO), EC 6.2.1.3
   H+ + CoA + ATP + fa6 → PPi + AMP + fa6coa  (cytoplasm)
   Genes: (PA14_21370) or (PA14_21340) or (PA14_31470) or (PA14_13110) or (PA14_09660)

30. FACOAL170(anteiso), EC 6.2.1.3
   H+ + CoA + ATP + fa12 → PPi + AMP + fa12coa  (cytoplasm)
   Genes: (PA14_21370) or (PA14_21340) or (PA14_31470) or (PA14_13110) or (PA14_09660)

31. FACOAL170(ISO), EC 6.2.1.3
   H+ + CoA + ATP + fa11 → PPi + AMP + fa11coa  (cytoplasm)
   Genes: (PA14_21370) or (PA14_21340) or (PA14_31470) or (PA14_13110) or (PA14_09660)

32. fatty-acid--CoA ligase (hexadecenoate), peroxisomal, EC 6.2.1.3
   H+ + CoA + ATP + hexadecenoate → PPi + AMP + Hexadecenoyl-CoA  (cytoplasm)
   Genes: (PA14_21370) or (PA14_21340) or (PA14_31470) or (PA14_13110) or (PA14_09660)

33. fatty-acid--CoA ligase (octadecanoate), EC 6.2.1.3
   H+ + CoA + ATP + ocdca → PPi + AMP + strcoa  (cytoplasm)
   Genes: (PA14_21370) or (PA14_21340) or (PA14_31470) or (PA14_13110) or (PA14_09660)

34. fatty-acid--CoA ligase (octadecenoate), EC 6.2.1.3
   H+ + CoA + ATP + octadecenoate → PPi + AMP + Octadecenoyl-CoA  (cytoplasm)
   Genes: (PA14_21370) or (PA14_21340) or (PA14_31470) or (PA14_13110) or (PA14_09660)

35. fatty-acid--CoA ligase (tetradecanoate), EC 6.2.1.3
   H+ + CoA + ATP + Myristic acid → Myristoyl-CoA + PPi + AMP  (cytoplasm)
   Genes: (PA14_21370) or (PA14_21340) or (PA14_31470) or (PA14_13110) or (PA14_09660)

36. acyl-CoA dehydrogenase (tetradecanoyl-CoA), EC 1.3.3.6, 1.3.99.-, 1.3.99.13
   FAD + Myristoyl-CoA → FADH2 + (2E)-Tetradecenoyl-CoA  (cytoplasm)
   Genes: (PA14_52900) or (PA14_06600) or (PA14_31580)

37. (S)-3-Hydroxytetradecanoyl-CoA hydro-lyase, EC 4.2.1.17, 4.2.1.74
   (S)-3-Hydroxytetradecanoyl-CoA ⇌ (2E)-Tetradecenoyl-CoA + H2O  (cytoplasm)
   Genes: (PA14_65840) or (PA14_43440) or (PA14_17860) or (PA14_56250) or (PA14_68530) or (PA14_54660) or (PA14_44970) or (PA14_42080) or (PA14_25080)

38. Palmitate:CoA ligase (AMP-forming), EC 6.2.1.3
   H+ + CoA + ATP + Palmitate → Palmitoyl-CoA + PPi + AMP  (cytoplasm)
   Genes: (PA14_21370) or (PA14_21340) or (PA14_31470) or (PA14_13110) or (PA14_09660)

39. acyl-CoA dehydrogenase (hexadecanoyl-CoA), EC 1.3.3.6, 1.3.8.9, 1.3.99.-
   FAD + Palmitoyl-CoA → FADH2 + (2E)-Hexadecenoyl-CoA  (cytoplasm)
   Genes: (PA14_52900) or (PA14_06600) or (PA14_31580)

40. (S)-3-Hydroxyhexadecanoyl-CoA hydro-lyase, EC 4.2.1.17, 4.2.1.74
   (S)-3-Hydroxyhexadecanoyl-CoA ⇌ (2E)-Hexadecenoyl-CoA + H2O  (cytoplasm)
   Genes: (PA14_65840) or (PA14_43440) or (PA14_17860) or (PA14_56250) or (PA14_68530) or (PA14_54660) or (PA14_44970) or (PA14_42080) or (PA14_25080)

Subsystem: Fatty acid metabolism